One subsystem of GCA_010120595.1 (dienerlab/2026_strain_course), a genome-scale metabolic model of an organism or community that the file does not name: 3 reactions and 1 gene.

reaction | equation | compartment | EC | gene rule | PMID
vanillin:NAD oxidoreductase | H2O + NAD + Vanillin -> 2 H+ + NADH + Vanillate | cytosol | 1.2.1.67 | CP038020_1_1807 | -
G6PDH1 | NAD + D-glucose-6-phosphate -> H+ + NADH + 6-phospho-D-glucono-1-5-lactone | cytosol | 1.2.1.67 | CP038020_1_1807 | -
Vanillin: NAD oxidoreductase (34dhbald) | H2O + NAD + Protocatechualdehyde <-> H+ + NADH + Protocatechuate | cytosol | 1.2.1.67 | CP038020_1_1807 | -

Subsystem: vanillin and vanillate degradation II